A KEGG organism pathway
Organism: Escherichia coli B C3029 (Prokaryotes > Bacteria > Enterobacteria > Escherichia)
The steps and any description are KEGG's general ones. This genome's genes are matched to them by orthology.

## Genes
C3029_07695: major capsid protein E [K26961]
C3029_08015: major capsid protein E [K26961]
C3029_07690: head decoration protein [K26962]
C3029_08010: head decoration protein [K26962]
C3029_07685: capsid assembly protein [K21511; EC 3.4.21.-]
C3029_08005: capsid assembly protein [K21511; EC 3.4.21.-]
C3029_07680: phage portal protein [K26963]
C3029_08000: phage portal protein [K26963]
C3029_07675: phage tail protein [K26964]
C3029_07995: phage tail protein [K26964]
C3029_07670: terminase [K21512; EC 3.1.21.4]
C3029_07990: terminase [K21512; EC 3.1.21.4]
C3029_07665: protein convertase [K22014]
C3029_07985: protein convertase [K22014]
C3029_07700: DNA-packaging protein FI [K26965]
C3029_08020: DNA-packaging protein FI [K26965]
C3029_07705: phage tail protein [K26966]
C3029_08025: phage tail protein [K26966]
C3029_07710: phage tail protein [K26967]
C3029_08030: phage tail protein [K26967]
C3029_07715: phage tail protein [K26968]
C3029_08035: phage tail protein [K26968]
C3029_07720: phage tail protein [K26969]
C3029_08040: phage tail protein [K26969]
C3029_07725: phage tail protein [K26970]
C3029_08045: phage tail protein [K26970]
C3029_07730: phage tail protein [K26971]
C3029_08050: phage tail protein [K26971]
C3029_07735: phage tail tape measure protein [K26972]
C3029_08055: phage tail tape measure protein [K26972]
C3029_07740: phage tail protein [K26973]
C3029_08060: phage tail protein [K26973]
C3029_07750: phage tail protein [K26975]
C3029_08070: phage tail protein [K26975]
C3029_07755: phage tail protein [K26976]
C3029_08075: phage tail protein [K26976]
C3029_07760: host specificity protein J [K26977]
C3029_08080: host specificity protein J [K26977]

Name of this pathway: Virion - Bacteriophage lambda - Escherichia coli B C3029
KEGG pathway ecob03258
Class: Genetic Information Processing > Information processing in viruses
